Pathway: 2-Oxocarboxylic acid metabolism - Vibrio sp. D3
KEGG pathway vii01210
Organism: Vibrio sp. D3 (Prokaryotes > Bacteria > other Gammaproteobacteria > Vibrio)
The steps and any description are KEGG's general ones. This genome's genes are matched to them by orthology.
Only part of this genome's gene assignments is listed here.
Class: Pathway map

Valine/isoleucine biosynthesis, pyruvate => valine / 2-oxobutanoate => isoleucine (module M00019, complete in this genome)
1. Pyruvate => (S)-2-Acetolactate. (S)-2-Acetolactate + CO2 <=> 2 Pyruvate (R00226, EC 2.2.1.6). Catalysed by acetolactate synthase I/III small subunit: ilvN (ACHFJ9_09750); acetolactate synthase II small subunit: ilvM (ACHFJ9_23000).
2. (S)-2-Acetolactate <=> 3-Hydroxy-3-methyl-2-oxobutanoic acid (R05071, EC 1.1.1.86). Catalysed by ketol-acid reductoisomerase: ilvC (ACHFJ9_08195).
3. 3-Hydroxy-3-methyl-2-oxobutanoic acid => (R)-2,3-Dihydroxy-3-methylbutanoate. (R)-2,3-Dihydroxy-3-methylbutanoate + NADP+ <=> 3-Hydroxy-3-methyl-2-oxobutanoic acid + NADPH + H+ (R04440, EC 1.1.1.86). Catalysed by ketol-acid reductoisomerase: ilvC.
* Alternative to steps 2-3: (S)-2-Acetolactate => (R)-2,3-Dihydroxy-3-methylbutanoate. (R)-2,3-Dihydroxy-3-methylbutanoate + NADP+ <=> (S)-2-Acetolactate + NADPH + H+ (R04439, EC 1.1.1.86). Catalysed by ketol-acid reductoisomerase: ilvC.
4. (R)-2,3-Dihydroxy-3-methylbutanoate => 3-Methyl-2-oxobutanoic acid. (R)-2,3-Dihydroxy-3-methylbutanoate <=> 3-Methyl-2-oxobutanoic acid + H2O (R04441, EC 4.2.1.9). Catalysed by dihydroxy-acid dehydratase: ilvD (ACHFJ9_23010).
5. 3-Methyl-2-oxobutanoic acid <=> L-Valine. L-Valine + 2-Oxoglutarate <=> 3-Methyl-2-oxobutanoic acid + L-Glutamate (R01214, EC 2.6.1.42). Catalysed by branched-chain amino acid aminotransferase: ilvE (ACHFJ9_23005).
6. New starting compound: 2-Oxobutanoate => (S)-2-Aceto-2-hydroxybutanoate. Pyruvate + 2-Oxobutanoate <=> (S)-2-Aceto-2-hydroxybutanoate + CO2 (R08648, EC 2.2.1.6). Catalysed by acetolactate synthase I/III small subunit: ilvN; acetolactate synthase II small subunit: ilvM.
7. (S)-2-Aceto-2-hydroxybutanoate <=> (R)-3-Hydroxy-3-methyl-2-oxopentanoate (R05069, EC 1.1.1.86). Catalysed by ketol-acid reductoisomerase: ilvC.
8. (R)-3-Hydroxy-3-methyl-2-oxopentanoate => (R)-2,3-Dihydroxy-3-methylpentanoate. (R)-2,3-Dihydroxy-3-methylpentanoate + NADP+ <=> (R)-3-Hydroxy-3-methyl-2-oxopentanoate + NADPH + H+ (R05068, EC 1.1.1.86). Catalysed by ketol-acid reductoisomerase: ilvC.
9. (R)-2,3-Dihydroxy-3-methylpentanoate => (S)-3-Methyl-2-oxopentanoic acid. (R)-2,3-Dihydroxy-3-methylpentanoate <=> (S)-3-Methyl-2-oxopentanoic acid + H2O (R05070, EC 4.2.1.9). Catalysed by dihydroxy-acid dehydratase: ilvD.
10. (S)-3-Methyl-2-oxopentanoic acid <=> L-Isoleucine. L-Isoleucine + 2-Oxoglutarate <=> (S)-3-Methyl-2-oxopentanoic acid + L-Glutamate (R02199, EC 2.6.1.42). Catalysed by branched-chain amino acid aminotransferase: ilvE.

Ornithine biosynthesis, glutamate => ornithine (module M00028, complete in this genome)
1. L-Glutamate => N-Acetyl-L-glutamate. Acetyl-CoA + L-Glutamate <=> CoA + N-Acetyl-L-glutamate (R00259, EC 2.3.1.1). Catalysed by argininosuccinate lyase / amino-acid N-acetyltransferase: argH (ACHFJ9_21445); amino-acid N-acetyltransferase: argA (ACHFJ9_19280).
2. N-Acetyl-L-glutamate => N-Acetyl-L-glutamate 5-phosphate. ATP + N-Acetyl-L-glutamate <=> ADP + N-Acetyl-L-glutamate 5-phosphate (R02649, EC 2.7.2.8). Catalysed by acetylglutamate kinase: argB (ACHFJ9_21455).
3. N-Acetyl-L-glutamate 5-phosphate => N-Acetyl-L-glutamate 5-semialdehyde. N-Acetyl-L-glutamate 5-semialdehyde + Orthophosphate + NADP+ <=> N-Acetyl-L-glutamate 5-phosphate + NADPH + H+ (R03443, EC 1.2.1.38). Catalysed by N-acetyl-gamma-glutamyl-phosphate reductase: argC (ACHFJ9_21460).
4. N-Acetyl-L-glutamate 5-semialdehyde => N-Acetylornithine. N-Acetylornithine + 2-Oxoglutarate <=> N-Acetyl-L-glutamate 5-semialdehyde + L-Glutamate (R02283, EC 2.6.1.11). Catalysed by acetylornithine/N-succinyldiaminopimelate aminotransferase: ACHFJ9_21640.
5. N-Acetylornithine => L-Ornithine. N-Acetylornithine + H2O <=> Acetate + L-Ornithine (R00669, EC 3.5.1.16). Catalysed by acetylornithine deacetylase: argE (ACHFJ9_21465).

Citrate cycle, first carbon oxidation, oxaloacetate => 2-oxoglutarate (module M00010, complete in this genome)
1. Oxaloacetate + Acetyl-CoA => Citrate. Citrate + CoA <=> Acetyl-CoA + H2O + Oxaloacetate (R00351, EC 2.3.3.5). Catalysed by 2-methylcitrate synthase: prpC (ACHFJ9_15905).
2. Citrate => Isocitrate. Citrate <=> cis-Aconitate + H2O (R01325, EC 4.2.1.3). Catalysed by aconitate hydratase 2 / 2-methylisocitrate dehydratase: acnB (ACHFJ9_19885). Then: Isocitrate <=> cis-Aconitate + H2O (R01900, EC 4.2.1.3). Catalysed by aconitate hydratase 2 / 2-methylisocitrate dehydratase: acnB. Alternatively: Citrate <=> Isocitrate (R01324, EC 4.2.1.3). Catalysed by aconitate hydratase 2 / 2-methylisocitrate dehydratase: acnB.
3. Isocitrate => 2-Oxoglutarate. Reaction R01899 then R00268 or R00267 or R00709.

Leucine biosynthesis, 2-oxoisovalerate => 2-oxoisocaproate (module M00432, complete in this genome)
1. 3-Methyl-2-oxobutanoic acid + Acetyl-CoA => alpha-Isopropylmalate. alpha-Isopropylmalate + CoA <=> Acetyl-CoA + 3-Methyl-2-oxobutanoic acid + H2O (R01213, EC 2.3.3.13). Catalysed by 2-isopropylmalate synthase: leuA (ACHFJ9_09715).
2. alpha-Isopropylmalate => (2R,3S)-3-Isopropylmalate. alpha-Isopropylmalate <=> 2-Isopropylmaleate + H2O (R03968, EC 4.2.1.33). Catalysed by 3-isopropylmalate/(R)-2-methylmalate dehydratase large subunit: leuC (ACHFJ9_09705); 3-isopropylmalate/(R)-2-methylmalate dehydratase small subunit: leuD (ACHFJ9_09700). Then: (2R,3S)-3-Isopropylmalate <=> 2-Isopropylmaleate + H2O (R04001, EC 4.2.1.33). Catalysed by 3-isopropylmalate/(R)-2-methylmalate dehydratase large subunit: leuC; 3-isopropylmalate/(R)-2-methylmalate dehydratase small subunit: leuD.
3. (2R,3S)-3-Isopropylmalate => 4-Methyl-2-oxopentanoate. (2R,3S)-3-Isopropylmalate + NAD+ <=> (2S)-2-Isopropyl-3-oxosuccinate + NADH + H+ (R04426, EC 1.1.1.85). Catalysed by 3-isopropylmalate dehydrogenase: leuB (ACHFJ9_09710). Then: 4-Methyl-2-oxopentanoate + CO2 <=> (2S)-2-Isopropyl-3-oxosuccinate (R01652). Non-enzymatic.

Isoleucine biosynthesis, pyruvate => 2-oxobutanoate (module M00535, partly present)
1. Pyruvate => (R)-2-Methylmalate. Reaction R07399.
2. (R)-2-Methylmalate => 2-Methylmaleate. (R)-2-Methylmalate <=> 2-Methylmaleate + H2O (R03896, EC 4.2.1.35). Catalysed by 3-isopropylmalate/(R)-2-methylmalate dehydratase large subunit: leuC; 3-isopropylmalate/(R)-2-methylmalate dehydratase small subunit: leuD.
3. 2-Methylmaleate => D-erythro-3-Methylmalate. 2-Methylmaleate + H2O <=> D-erythro-3-Methylmalate (R03898, EC 4.2.1.35). Catalysed by 3-isopropylmalate/(R)-2-methylmalate dehydratase large subunit: leuC; 3-isopropylmalate/(R)-2-methylmalate dehydratase small subunit: leuD.
4. D-erythro-3-Methylmalate => 2-Oxobutanoate. 2-Oxobutanoate + CO2 + NADH + H+ <=> D-erythro-3-Methylmalate + NAD+ (R00994, EC 1.1.1.85). Catalysed by 3-isopropylmalate dehydrogenase: leuB.

Further reactions
* L-Aspartate => 4-Phospho-L-aspartate. ATP + L-Aspartate <=> ADP + 4-Phospho-L-aspartate (R00480, EC 2.7.2.4). Catalysed by aspartate kinase: ACHFJ9_14855.
* L-Aspartate 4-semialdehyde => L-2,4-Diaminobutanoate. L-Glutamate + L-Aspartate 4-semialdehyde <=> 2-Oxoglutarate + L-2,4-Diaminobutanoate (R06977, EC 2.6.1.76). Catalysed by diaminobutyrate-2-oxoglutarate transaminase: ACHFJ9_17225.
* 2-Oxoglutarate => Succinyl-CoA. 2 Reduced ferredoxin + Succinyl-CoA + CO2 + 2 H+ <=> 2 Oxidized ferredoxin + 2-Oxoglutarate + CoA (R01197, EC 1.2.7.11, 1.2.7.3). Catalysed by 2-oxoglutarate/2-oxoacid ferredoxin oxidoreductase subunit alpha: ACHFJ9_02610; 2-oxoglutarate/2-oxoacid ferredoxin oxidoreductase subunit beta: ACHFJ9_02615.
* 2-Oxoglutarate => Succinyl-CoA. 2-Oxoglutarate + CoA + NAD+ <=> Succinyl-CoA + CO2 + NADH + H+ (R08549, EC 1.2.1.105). Catalysed by 2-oxoglutarate dehydrogenase E1 component: sucA (ACHFJ9_12290); 2-oxoglutarate dehydrogenase E2 component (dihydrolipoamide succinyltransferase): odhB (ACHFJ9_12295).
* 2-Oxoadipate => Glutaryl-CoA. 2-Oxoadipate + CoA + NAD+ <=> Glutaryl-CoA + CO2 + NADH + H+ (R01933, EC 1.2.1.-). Catalysed by 2-oxoglutarate dehydrogenase E2 component (dihydrolipoamide succinyltransferase): odhB.
* Pyruvate => Acetyl-CoA. Pyruvate + CoA + NAD+ <=> Acetyl-CoA + CO2 + NADH + H+ (R00209, EC 1.2.1.104). Catalysed by pyruvate dehydrogenase E1 component: aceE (ACHFJ9_19985); pyruvate dehydrogenase E2 component (dihydrolipoyllysine-residue acetyltransferase): aceF (ACHFJ9_19980).
* Pyruvate => Acetyl-CoA. 2 Reduced ferredoxin + Acetyl-CoA + CO2 + 2 H+ <=> 2 Oxidized ferredoxin + Pyruvate + CoA (R01196, EC 1.2.7.11). Catalysed by 2-oxoglutarate/2-oxoacid ferredoxin oxidoreductase subunit alpha: ACHFJ9_02610; 2-oxoglutarate/2-oxoacid ferredoxin oxidoreductase subunit beta: ACHFJ9_02615.
* 3-Methyl-2-oxobutanoic acid => 2-Methylpropanoyl-CoA. 3-Methyl-2-oxobutanoic acid + CoA + NAD+ <=> 2-Methylpropanoyl-CoA + CO2 + NADH + H+ (R01210, EC 1.2.1.25). Catalysed by 2-oxoisovalerate dehydrogenase E1 component subunit alpha: pdhA (ACHFJ9_00235).
* 2-Oxobutanoate <=> (S)-2-Aminobutanoate. (S)-2-Aminobutanoate + 2-Oxoglutarate <=> 2-Oxobutanoate + L-Glutamate (R10991, EC 2.6.1.42). Catalysed by branched-chain amino acid aminotransferase: ilvE.
* (S)-3-Methyl-2-oxopentanoic acid => (S)-2-Methylbutanoyl-CoA. (S)-3-Methyl-2-oxopentanoic acid + CoA + NAD+ <=> (S)-2-Methylbutanoyl-CoA + CO2 + NADH + H+ (R03171, EC 1.2.1.25). Catalysed by 2-oxoisovalerate dehydrogenase E1 component subunit alpha: pdhA.
* alpha-Isopropylmalate => (2R,3S)-3-Isopropylmalate. (2R,3S)-3-Isopropylmalate <=> alpha-Isopropylmalate (R10170, EC 4.2.1.33). Catalysed by 3-isopropylmalate/(R)-2-methylmalate dehydratase large subunit: leuC; 3-isopropylmalate/(R)-2-methylmalate dehydratase small subunit: leuD.
* (2R,3S)-3-Isopropylmalate => 4-Methyl-2-oxopentanoate. (2R,3S)-3-Isopropylmalate + NAD+ <=> 4-Methyl-2-oxopentanoate + CO2 + NADH + H+ (R10052, EC 1.1.1.85). Catalysed by 3-isopropylmalate dehydrogenase: leuB.
* 4-Methyl-2-oxopentanoate <=> L-Leucine. L-Leucine + 2-Oxoglutarate <=> 4-Methyl-2-oxopentanoate + L-Glutamate (R01090, EC 2.6.1.42). Catalysed by branched-chain amino acid aminotransferase: ilvE.
* 4-Methyl-2-oxopentanoate => 3-Methylbutanoyl-CoA. 4-Methyl-2-oxopentanoate + CoA + NAD+ <=> 3-Methylbutanoyl-CoA + CO2 + NADH + H+ (R01651, EC 1.2.1.25). Catalysed by 2-oxoisovalerate dehydrogenase E1 component subunit alpha: pdhA.
* 2-(2'-Methylthio)ethylmalic acid <=> 3-(2'-Methylthio)ethylmalic acid (R08620, EC 4.2.1.170). Catalysed by 3-isopropylmalate/(R)-2-methylmalate dehydratase large subunit: leuC.
* Links 2-Oxo-5-methylthiopentanoic acid and Homomethionine. 2-Oxo-5-methylthiopentanoic acid + L-Amino acid <=> Homomethionine + 2-Oxo acid (R08622, EC 2.6.1.-). Catalysed by branched-chain amino acid aminotransferase: ilvE.
* 2-(3'-Methylthio)propylmalic acid <=> 3-(3'-Methylthio)propylmalic acid (R08624, EC 4.2.1.170). Catalysed by 3-isopropylmalate/(R)-2-methylmalate dehydratase large subunit: leuC.
* Links 2-Oxo-6-methylthiohexanoic acid and Dihomomethionine. 2-Oxo-6-methylthiohexanoic acid + L-Amino acid <=> Dihomomethionine + 2-Oxo acid (R08626, EC 2.6.1.-). Catalysed by branched-chain amino acid aminotransferase: ilvE.
* 2-(4'-Methylthio)butylmalic acid <=> 3-(4'-Methylthio)butylmalic acid (R08628, EC 4.2.1.170). Catalysed by 3-isopropylmalate/(R)-2-methylmalate dehydratase large subunit: leuC.
* 2-(5'-Methylthio)pentylmalic acid <=> 3-(5'-Methylthio)pentylmalic acid (R08634, EC 4.2.1.170). Catalysed by 3-isopropylmalate/(R)-2-methylmalate dehydratase large subunit: leuC.
* 2-(6'-Methylthio)hexylmalic acid <=> 3-(6'-Methylthio)hexylmalic acid (R08641, EC 4.2.1.170). Catalysed by 3-isopropylmalate/(R)-2-methylmalate dehydratase large subunit: leuC.
* 2-(7'-Methylthio)heptylmalic acid <=> 3-(7'-Methylthio)heptylmalic acid (R08645, EC 4.2.1.170). Catalysed by 3-isopropylmalate/(R)-2-methylmalate dehydratase large subunit: leuC.

Modules complete in this genome
* Valine/isoleucine biosynthesis, pyruvate => valine / 2-oxobutanoate => isoleucine (M00019)
* Ornithine biosynthesis, glutamate => ornithine (M00028)
* Ectoine biosynthesis, aspartate => ectoine (M00033)
* Citrate cycle, first carbon oxidation, oxaloacetate => 2-oxoglutarate (M00010)
* Citrate cycle, second carbon oxidation, 2-oxoglutarate => oxaloacetate (M00011)
* Leucine biosynthesis, 2-oxoisovalerate => 2-oxoisocaproate (M00432)
